Cardiolipin Biosynthesis CL(15:0/a-21:0/i-24:0/a-25:0) (SMP0222851)

Organism: Homo sapiens
Category: Metabolite Pathway / Metabolic

Description
Cardiolipin (CL) is an important component of the inner mitochondrial membrane where it constitutes about 20% of the total lipid composition. It is essential for the optimal function of numerous enzymes that are involved in mitochondrial energy metabolism (Wikipedia). Cardiolipin biosynthesis occurs mainly in the mitochondria, but there also exists an alternative synthesis route for CDP-diacylglycerol that takes place in the endoplasmic reticulum. This second route may supplement this pathway. All membrane-localized enzymes are coloured dark green in the image. First, dihydroxyacetone phosphate (or glycerone phosphate) from glycolysis is used by the cytosolic enzyme glycerol-3-phosphate dehydrogenase [NAD(+)] to synthesize sn-glycerol 3-phosphate. Second, the mitochondrial outer membrane enzyme glycerol-3-phosphate acyltransferase esterifies an acyl-group to the sn-1 position of sn-glycerol 3-phosphate to form 1-acyl-sn-glycerol 3-phosphate (lysophosphatidic acid or LPA). Third, the enzyme 1-acyl-sn-glycerol-3-phosphate acyltransferase converts LPA into phosphatidic acid (PA or 1,2-diacyl-sn-glycerol 3-phosphate) by esterifying an acyl-group to the sn-2 position of the glycerol backbone. PA is then transferred to the inner mitochondrial membrane to continue cardiolipin synthesis. Fourth, magnesium-dependent phosphatidate cytidylyltransferase catalyzes the conversion of PA into CDP-diacylglycerol. Fifth, CDP-diacylglycerol--glycerol-3-phosphate 3-phosphatidyltransferase synthesizes phosphatidylglycerophosphate (PGP). Sixth, phosphatidylglycerophosphatase and protein-tyrosine phosphatase dephosphorylates PGP to form phosphatidylglycerol (PG). Last, cardiolipin synthase catalyzes the synthesis of cardiolipin by transferring a phosphatidyl group from a second CDP-diacylglycerol to PG. It requires a divalent metal cation cofactor.

Reactions among these elements
1. Dihydroxyacetone phosphate + NADH => Glycerol 3-phosphate + NAD; catalysed by Glycerol-3-phosphate dehydrogenase [NAD(+)], cytoplasmic (GPD1)
2. CDP-DG(15:0/15:0) + Glycerol 3-phosphate => PGP(15:0/15:0) + Cytidine monophosphate; catalysed by CDP-diacylglycerol--glycerol-3-phosphate 3-phosphatidyltransferase, mitochondrial

Proteins
Glycerol-3-phosphate dehydrogenase [NAD(+)], cytoplasmic (GPD1, P21695); 1-Acyl-sn-glycerol-3-phosphate acyltransferase epsilon (AGPAT5, Q9NUQ2); Phosphatidate cytidylyltransferase 2 (CDS2, O95674); CDP-diacylglycerol--glycerol-3-phosphate 3-phosphatidyltransferase, mitochondrial (PGS1, Q32NB8); Phosphatidylglycerophosphatase and protein-tyrosine phosphatase 1 (PTPMT1, Q8WUK0); Cardiolipin synthase (CRLS1, Q9UJA2); Glycerol-3-phosphate acyltransferase

Genes in the diagram
GPAM

Metabolites
CDP-DG(15:0/15:0); Coenzyme A; Cytidine monophosphate; Cytidine triphosphate; Dihydroxyacetone phosphate; Glycerol 3-phosphate; Hydrogen Ion; LysoPA(15:0/0:0); NAD; NADH; Oleoyl-CoA; PA(15:0/15:0); PG(16:0/16:0); PGP(15:0/15:0); Phosphate; Pyrophosphate; Tetradecanoyl-CoA ; Water

References
PMID 16678169, PMID 21173190, PMID 22409430, PMID 16460752, PMID 24549054, PMID 7772607, PMID 14702039, PMID 17974005